GCA_000156175.1 (dienerlab/2026_strain_course): acetylene degradation
Organism: an organism or community that the file does not name
23 reactions and 3 genes.

1. ATP:acetate phosphotransferase, EC 2.7.2.1
   ATP + Acetate <-> ADP + Acetylphosphate  (cytosol)
   Genes: GG692710_1_51

2. acetyl-CoA:phosphate acetyltransferase, EC 2.3.1.8
   Phosphate + Acetyl-CoA <-> CoA + Acetylphosphate  (cytosol)
   Genes: GG692710_1_52

3. Ethanol:NAD+ oxidoreductase, EC 1.1.1.1
   NAD + Ethanol <-> H+ + NADH + Acetaldehyde  (cytosol)
   Genes: GG692710_1_471

4. acetaldehyde:NAD+ oxidoreductase (CoA-acetylating), EC 1.2.1.10
   NAD + CoA + Acetaldehyde <-> H+ + NADH + Acetyl-CoA  (cytosol)
   Genes: GG692710_1_471

5. Glycerol:NAD+ oxidoreductase, EC 1.1.1.1
   NAD + Glycerol <-> H+ + NADH + D-Glyceraldehyde  (cytosol)
   Genes: GG692710_1_471

6. butanal:NAD+ oxidoreductase (CoA-acylating), EC 1.2.1.10
   NAD + CoA + Butanal <-> H+ + NADH + Butyryl-CoA  (cytosol)
   Genes: GG692710_1_471

7. ATP:propanoate phosphotransferase, EC 2.7.2.15, 2.7.2.1
   ATP + Propionate <-> ADP + Propionyl phosphate  (cytosol)
   Genes: GG692710_1_51

8. Retinol:NAD+ oxidoreductase, EC 1.1.1.1
   NAD + Retinol <-> H+ + NADH + Retinal  (cytosol)
   Genes: GG692710_1_471

9. (R)-Mevalonate:NAD+ oxidoreductase, EC 1.1.1.1
   NADH + Mevaldate -> NAD + Mevalonic acid  (cytosol)
   Genes: GG692710_1_471

10. Propane-1,3-diol:NAD+ 1-oxidoreductase, EC 1.1.1.1
   H+ + NADH + Propanal <-> NAD + Optal  (cytosol)
   Genes: GG692710_1_471

11. Phenylethylalcohol:NAD+ oxidoreductase, EC 1.1.1.1
   NAD + 2-phenylethanol <-> H+ + NADH + alpha-Tolualdehyde  (cytosol)
   Genes: GG692710_1_471

12. 4-Hydroxyphenylethanol:NAD+ oxidoreductase, EC 1.1.1.1
   NAD + Tyrosol <-> H+ + NADH + 4-Hydroxyphenylacetaldehyde  (cytosol)
   Genes: GG692710_1_471

13. rxn03282, EC 1.1.1.1
   NAD + 5beta-Cholestane-3alpha,7alpha,26-triol <-> H+ + NADH + 3alpha,7alpha-Dihydroxy-5beta-cholestan-26-al  (cytosol)
   Genes: GG692710_1_471

14. 3,4-Dihydroxyphenylethyleneglycol:NAD+ oxidoreductase, EC 1.1.1.1
   NAD + 3,4-Dihydroxyphenylethyleneglycol <-> H+ + NADH + 3,4-Dihydroxymandelaldehyde  (cytosol)
   Genes: GG692710_1_471

15. 3-Methylbutanol:NAD(P) oxidoreductase, EC 1.1.1.1
   NAD + Isoamyl alcohol <-> H+ + NADH + 3-Methylbutanal  (cytosol)
   Genes: GG692710_1_471

16. 1-hydroxymethylnaphthalene:NAD+ oxidoreductase, EC 1.1.1.1
   NAD + 1-Naphthalenemethanol <-> H+ + NADH + 1-Naphthaldehyde  (cytosol)
   Genes: GG692710_1_471

17. (2-naphthyl)methanol:NAD+ oxidoreductase, EC 1.1.1.1
   NAD + (2-Naphthyl)methanol <-> H+ + NADH + 2-Naphthaldehyde  (cytosol)
   Genes: GG692710_1_471

18. Trichloroethanol:NAD+ oxidoreductase, EC 1.1.1.1
   H+ + NADH + Chloral hydrate -> H2O + NAD + Trichloroethanol  (cytosol)
   Genes: GG692710_1_471

19. alcophosphamide:NAD+ oxidoreductase, EC 1.1.1.1
   H+ + NADH + Aldophosphamide <-> NAD + Alcophosphamide  (cytosol)
   Genes: GG692710_1_471

20. 2-phenyl-1,3-propanediol monocarbamate:NAD+ oxidoreductase, EC 1.1.1.1
   NAD + 2-Phenyl-1,3-propanediol monocarbamate <-> H+ + NADH + 3-Carbamoyl-2-phenylpropionaldehyde  (cytosol)
   Genes: GG692710_1_471

21. 4-hydroxy-5-phenyltetrahydro-1,3-oxazin-2-one:NAD+ oxidoreductase, EC 1.1.1.1
   NAD + 4-Hydroxy-5-phenyltetrahydro-1,3-oxazin-2-one <-> H+ + NADH + 5-Phenyl-1,3-oxazinane-2,4-dione  (cytosol)
   Genes: GG692710_1_471

22. trans-3-Chloro-2-propene-1-ol:NAD+ oxidoreductase, EC 1.1.1.1
   NAD + trans-3-Chloro-2-propene-1-ol <-> H+ + NADH + 3-Chloroallyl aldehyde  (cytosol)
   Genes: GG692710_1_471

23. cis-3-Chloro-2-propene-1-ol:NAD+ oxidoreductase, EC 1.1.1.1
   NAD + cis-3-Chloro-2-propene-1-ol <-> H+ + NADH + cis-3-Chloroallyl aldehyde  (cytosol)
   Genes: GG692710_1_471

Genes: GG692710_1_471, GG692710_1_52, GG692710_1_51